One subsystem of mcapsBath (ChristianLieven/memote-m-capsulatus), a genome-scale metabolic model of an organism or community that the file does not name: 3 reactions and 3 genes.
The model file names no subsystems; reactions are grouped by the subsystem or pathway that their identifiers have in BiGG, VMH, KEGG or MetaCyc, so a group may be only a fragment of its pathway.

- flavin mononucleotide + H2O → phosphate + riboflavin in the cytosol. ACP1 FMN (EC 3.1.3.102, 3.1.3.2), encoded by MCA2221. Closed in the default model.
- GTP + 3 H2O → 2,5-diamino-4-hydroxy-6-(5-phosphonatoribosylamino)pyrimidine(3-) + formate + 2 H(+) + diphosphate(3-) in the cytosol. GTP cyclohydrolase II, encoded by MCA1656.
- 2,5-diamino-4-hydroxy-6-(5-phosphonatoribosylamino)pyrimidine(3-) + H2O + H(+) → 5-amino-6-(5-phospho-D-ribosylamino)uracil + Ammonium in the cytosol. Diaminohydroxyphosphoribosylaminopyrimidine deaminase, encoded by MCA1658.

Subsystem: Riboflavin metabolism